One subsystem of Generic genome-scale metabolic model of Homo sapiens (QuantitativeBiology/ai-hackathon-humangem), a genome-scale metabolic model of Homo sapiens: 23 reactions and 27 genes.

reaction | equation | compartment | EC | gene rule | PMID
Methionine Synthase | 5-methyl-THF + selenohomocysteine => H+ + selenomethionine + THF | nucleus | 2.1.1.13 | - | -
Methionine Synthase | 5-methyl-THF + selenohomocysteine => H+ + selenomethionine + THF | endoplasmic reticulum | 2.1.1.13 | - | -
Flavin-Containing Monooxygenase | H+ + NADPH + O2 + selenomethionine => H2O + NADP+ + selenomethionine-se-oxide | endoplasmic reticulum | 1.14.13.8 | FMO3 or FMO1 or FMO4 or FMO2 or FMO5 | -
ATP:selenate adenylyltransferase | ATP + H+ + selenate => adenylylselenate + PPi | cytosol | 2.7.7.4 | - | -
ATP:adenylylsulfate 3'-phosphotransferase | adenylylselenate + ATP => 3-phosphoadenylylselenate + ADP + H+ | cytosol | 2.7.1.25 | PAPSS1 or PAPSS2 | -
3-phosphoadenylylselenate reduction | 3-phosphoadenylylselenate + NADPH => H+ + NADP+ + PAP + selenite | cytosol | - | - | -
hydrogen selenide:NADP+ oxidoreductase | 4 H+ + 3 NADPH + selenite <=> 3 H2O + 3 NADP+ + selenide | cytosol | 1.8.1.9 | TXNRD2 or TXNRD3 or TXNRD1 | -
ATP:selenide, water phosphotransferase | ATP + H2O + selenide => AMP + Pi + selenophosphate | cytosol | 2.7.9.3 | SEPHS1 or SEPHS2 | -
L-selenocysteine selenide-lyase (L-alanine-forming) | alanine + H+ + pyridoxal-phosphate + selenide <=> pyridoxine-phosphate + selenocysteine | cytosol | 4.4.1.16 | SCLY | -
Selenocystathionine Lysteine-lyase (deaminating) | H2O + selenocystathionine <=> 2-oxobutyrate + H+ + NH3 + selenocysteine | cytosol | 4.4.1.1 | CTH | -
Selenomethionine methanethiol-lyase (deaminating) | H2O + selenomethionine <=> 2-oxobutyrate + H+ + methaneselenol + NH3 | cytosol | 4.4.1.1 | CTH | -
S-Adenosyl-L-methionine:thiol S-methyltransferase | H+ + SAH + se-methyl-L-selenocysteine <=> SAM + selenocysteine | cytosol | 2.1.1.9 | - | -
L-Serine hydro-lyase (adding homocysteine) | H2O + selenocystathionine => selenohomocysteine + serine | cytosol | 4.2.1.22 | CBS | -
Se-Adenosylselenohomocysteine hydrolase | H2O + se-adenosyl-L-selenohomocysteine <=> adenosine + selenohomocysteine | cytosol | 3.13.2.1 | AHCY or AHCYL2 | -
flavin-containing monooxygenase (selenomethionine) | H+ + NADPH + O2 + selenomethionine => H2O + NADP+ + selenomethionine-se-oxide | cytosol | 1.14.13.8 | FMO3 or FMO1 or FMO4 or FMO2 or FMO5 | 17173378, 15037206
ATP:L-selenomethione S-adenosyltransferase | ATP + H2O + selenomethionine <=> Pi + PPi + se-adenosylselenomethionine | cytosol | 2.5.1.6 | MAT1A or MAT2A | -
Se-methyl-L-selenocysteine methaneselenol-lyase (deaminating | H2O + se-methyl-L-selenocysteine => H+ + methaneselenol + NH3 + pyruvate | cytosol | 4.4.1.16 | SCLY | -
Selenomethionine:tRNAMet ligase (AMP-forming) | ATP + selenomethionine + tRNA(met) => AMP + PPi + selenomethionyl-tRNA(met) | cytosol | 6.1.1.10 | MARS1 or MARS2 | -
D-alanine:oxygen oxidoreductase (deaminating) | D-alanine + FAD + H2O => FADH2 + H+ + NH3 + pyruvate | peroxisome | 1.4.3.3 | DAO | - Closed in the default model.
DNA (cytosine-5-)-methyltransferase (DNA) | DNA + se-adenosylselenomethionine => DNA-5-methylcytosine + H+ + se-adenosyl-L-selenohomocysteine | nucleus | 2.1.1.37 | (DNMT3B and DNMT1) or TRDMT1 or DNMT3A or DNMT3L | -
D-Arginine:oxygen oxidoreductase (deaminating) | D-arginine + FAD + H2O => 5-guanidino-2-oxopentanoate + FADH2 + H+ + NH3 | peroxisome | 1.4.3.3 | DAO | - Closed in the default model.
D-Ornithine:oxygen oxidoreductase (deaminating) | D-ornithine + FAD + H2O => 5-amino-2-oxopentanoic acid + FADH2 + H+ + NH3 | peroxisome | 1.4.3.3 | DAO | - Closed in the default model.
flavin containing dimethylaniline monoxygenase (hypotaurine) | H+ + hypotaurine + NADH + O2 => H2O + NAD+ + taurine | cytosol | 1.14.13.8 | FMO1 | 32156684 Closed in the default model.

Genes: FMO3, FMO1, FMO4, FMO2, FMO5, PAPSS1, PAPSS2, TXNRD2, TXNRD3, TXNRD1, SEPHS1, SEPHS2, SCLY, CTH, CBS, AHCY, AHCYL2, MAT1A, MAT2A, MARS1, MARS2, DAO, DNMT3B, DNMT1, TRDMT1, DNMT3A, DNMT3L

Subsystem: Metabolism of other amino acids